Urea cycle in Eisenbergiella nov ERR2221178
Subsystem of AGORA2 Eisenbergiella nov ERR2221178, a genome-scale metabolic model of Eisenbergiella nov ERR2221178, version 2.01. It holds 5 reactions and 5 genes.

- Acetyl-CoA + L-glutamate -> N-acetyl-L-glutamate(2-) + CoA + H+ in the cytosol. N-acetylglutamate synthase (EC 2.3.1.1), encoded by ERR2221178.contigs.RAST.CDS.874.
- 2-acetamido-5-oxopentanoate + NADP+ + phosphate <-> N-acetyl-L-gamma-glutamyl phosphate(3-) + H+ + NADPH in the cytosol. N-acetyl-g-glutamyl-phosphate reductase (EC 1.2.1.38), encoded by ERR2221178.contigs.RAST.CDS.880.
- L-arginine + H2O -> Ornithine + Urea in the cytosol. Arginase (EC 3.5.3.1), encoded by ERR2221178.contigs.RAST.CDS.177.
- Carbamoyl phosphate + Ornithine <-> L-citrulline + H+ + phosphate in the cytosol. ornithine carbamoyltransferase (EC 2.1.3.3), encoded by ERR2221178.contigs.RAST.CDS.1839 or ERR2221178.contigs.RAST.CDS.4128.
- L-Glutamate 5-semialdehyde -> 1-Pyrroline-5-carboxylate + H2O + H+ in the cytosol. L-Glutamate 5-Semialdehyde Dehydratase (Spontaneous), no gene assigned.

Genes: ERR2221178.contigs.RAST.CDS.874, ERR2221178.contigs.RAST.CDS.880, ERR2221178.contigs.RAST.CDS.177, ERR2221178.contigs.RAST.CDS.1839, ERR2221178.contigs.RAST.CDS.4128